# Biosynthesis of secondary metabolites - Agrobacterium vaccinii (part 2 of 3)
KEGG pathway avq01110
Organism: Agrobacterium vaccinii (Prokaryotes > Bacteria > Alphaproteobacteria > Agrobacterium)
Derived from the reference map by orthology, which does not show that the pathway is active here.

Siroheme biosynthesis, glutamyl-tRNA => siroheme (module M00846, partly present):
7) Precorrin 2 <=> Sirohydrochlorin. Precorrin 2 + NAD+ <=> Sirohydrochlorin + NADH + H+ (R03947, EC 1.3.1.76). Catalysed by uroporphyrin-III C-methyltransferase / precorrin-2 dehydrogenase / sirohydrochlorin ferrochelatase: cobA.
8) Sirohydrochlorin <=> Siroheme. Siroheme + 2 H+ <=> Fe2+ + Sirohydrochlorin (R02864, EC 4.99.1.4). Catalysed by uroporphyrin-III C-methyltransferase / precorrin-2 dehydrogenase / sirohydrochlorin ferrochelatase: cobA.

Petrobactin biosynthesis, spermidine => petrobactin (module M01060, partly present):
1) 3-Dehydroshikimate <=> 3,4-Dihydroxybenzoate. 3-Dehydroshikimate <=> 3,4-Dihydroxybenzoate + H2O (R01627, EC 4.2.1.118). Catalysed by 3-dehydroshikimate dehydratase: HRR99_17605.
2) 3,4-Dihydroxybenzoate => (3,4-Dihydroxybenzoyl)adenylate. ATP + 3,4-Dihydroxybenzoate <=> Diphosphate + (3,4-Dihydroxybenzoyl)adenylate (R12576, EC 6.2.1.62). Catalysed by 3,4-dihydroxybenzoate---[aryl-carrier protein] ligase: HRR99_17400.
3) (3,4-Dihydroxybenzoyl)adenylate => 3,4-Dihydroxybenzoyl-[aryl-carrier protein]. (3,4-Dihydroxybenzoyl)adenylate + Aryl-carrier protein <=> AMP + 3,4-Dihydroxybenzoyl-[aryl-carrier protein] (R12577, EC 6.2.1.62). Catalysed by 3,4-dihydroxybenzoate---[aryl-carrier protein] ligase: HRR99_17400.
4) New starting compound: Spermidine + Citrate => N-Citryl-spermidine. Spermidine + Citrate + ATP <=> N-Citryl-spermidine + AMP + Diphosphate (R12596, EC 6.3.2.-). Catalysed by spermidine-citrate ligase: HRR99_17390.
5) N-Citryl-spermidine => N8,N'8-Citryl-bis(spermidine). N-Citryl-spermidine + Spermidine + ATP <=> N8,N'8-Citryl-bis(spermidine) + AMP + Diphosphate (R12598, EC 6.3.2.-). Catalysed by 3,4-dihydroxybenzoyl-citryl-spermidine/N-citryl-spermidine--spermidine ligase: HRR99_17395.
6) N8,N'8-Citryl-bis(spermidine) => N1-(3,4-Dihydroxybenzoyl)-N8,N'8-citryl-bis(spermidine). N8,N'8-Citryl-bis(spermidine) + 3,4-Dihydroxybenzoyl-[aryl-carrier protein] <=> N1-(3,4-Dihydroxybenzoyl)-N8,N'8-citryl-bis(spermidine) + Aryl-carrier protein (R12600). Catalysed by petrobactin synthase: HRR99_17405.
7) From the product of step 4: N-Citryl-spermidine + 3,4-Dihydroxybenzoyl-[aryl-carrier protein] => N1-(3,4-Dihydroxybenzoyl)-N8-citryl spermidine. N-Citryl-spermidine + 3,4-Dihydroxybenzoyl-[aryl-carrier protein] <=> N1-(3,4-Dihydroxybenzoyl)-N8-citryl spermidine + Aryl-carrier protein (R12597). Catalysed by petrobactin synthase: HRR99_17405.
8) N1-(3,4-Dihydroxybenzoyl)-N8-citryl spermidine => N1-(3,4-Dihydroxybenzoyl)-N8,N'8-citryl-bis(spermidine). N1-(3,4-Dihydroxybenzoyl)-N8-citryl spermidine + Spermidine + ATP <=> N1-(3,4-Dihydroxybenzoyl)-N8,N'8-citryl-bis(spermidine) + AMP + Diphosphate (R12599, EC 6.3.2.-). Catalysed by 3,4-dihydroxybenzoyl-citryl-spermidine/N-citryl-spermidine--spermidine ligase: HRR99_17395.
9) N1-(3,4-Dihydroxybenzoyl)-N8,N'8-citryl-bis(spermidine) => Petrobactin. N1-(3,4-Dihydroxybenzoyl)-N8,N'8-citryl-bis(spermidine) + 3,4-Dihydroxybenzoyl-[aryl-carrier protein] <=> Petrobactin + Aryl-carrier protein (R12601). Catalysed by petrobactin synthase: HRR99_17405.

Ornithine-ammonia cycle (module M00978, partly present):
1) Ammonia <=> L-Glutamine. ATP + L-Glutamate + Ammonia <=> ADP + Orthophosphate + L-Glutamine (R00253, EC 6.3.1.2). Catalysed by glutamine synthetase: HRR99_00395, HRR99_02020, glnA (HRR99_09220), HRR99_10195, HRR99_11420.
2) L-Glutamine <=> Carbamoyl phosphate. 2 ATP + L-Glutamine + HCO3- + H2O <=> 2 ADP + Orthophosphate + L-Glutamate + Carbamoyl phosphate (R00575, EC 6.3.5.5). Catalysed by carbamoyl-phosphate synthase large subunit: carB (HRR99_10365); carbamoyl-phosphate synthase small subunit: carA (HRR99_10335).
3) Carbamoyl phosphate <=> L-Citrulline. Carbamoyl phosphate + L-Ornithine <=> Orthophosphate + L-Citrulline (R01398, EC 2.1.3.3). Catalysed by ornithine carbamoyltransferase: argF (HRR99_01380).
4) L-Citrulline <=> N-(L-Arginino)succinate. ATP + L-Citrulline + L-Aspartate <=> AMP + Diphosphate + N-(L-Arginino)succinate (R01954, EC 6.3.4.5). Catalysed by argininosuccinate synthase: HRR99_14205.
5) N-(L-Arginino)succinate <=> L-Arginine. N-(L-Arginino)succinate <=> Fumarate + L-Arginine (R01086, EC 4.3.2.1). Catalysed by argininosuccinate lyase: argH (HRR99_18835).
6) L-Arginine <=> CO2 + Ammonia. Reaction R13308. No gene is listed for this step.

Phenylalanine biosynthesis, chorismate => phenylpyruvate => phenylalanine (module M00024, partly present):
1) Chorismate <=> Prephenate (R01715, EC 5.4.99.5). Catalysed by chorismate mutase: HRR99_14175.
2) Prephenate <=> Phenylpyruvate. Prephenate <=> Phenylpyruvate + H2O + CO2 (R01373, EC 4.2.1.51). Catalysed by prephenate dehydratase: HRR99_15055.
3) Phenylpyruvate <=> L-Phenylalanine. L-Phenylalanine + 2-Oxoglutarate <=> Phenylpyruvate + L-Glutamate (R00694, EC 2.6.1.1, 2.6.1.9). Catalysed by aspartate aminotransferase: HRR99_10460; histidinol-phosphate aminotransferase: HRR99_04500, HRR99_18620.

C10-C20 isoprenoid biosynthesis, bacteria (module M00364, partly present):
1) Dimethylallyl diphosphate + Isopentenyl diphosphate <=> Geranyl diphosphate. Dimethylallyl diphosphate + Isopentenyl diphosphate <=> Diphosphate + Geranyl diphosphate (R01658, EC 2.5.1.1). Catalysed by farnesyl diphosphate synthase: HRR99_13820.
2) Geranyl diphosphate + Isopentenyl diphosphate <=> trans,trans-Farnesyl diphosphate. Geranyl diphosphate + Isopentenyl diphosphate <=> Diphosphate + trans,trans-Farnesyl diphosphate (R02003, EC 2.5.1.10). Catalysed by farnesyl diphosphate synthase: HRR99_13820.
3) trans,trans-Farnesyl diphosphate + Isopentenyl diphosphate <=> Geranylgeranyl diphosphate. Reaction R02061. No gene is listed for this step.

Further reactions:
- Geranylgeranyl diphosphate <=> Prephytoene diphosphate. 2 Geranylgeranyl diphosphate <=> Diphosphate + Prephytoene diphosphate (R02065, EC 2.5.1.32). Catalysed by 15-cis-phytoene synthase: HRR99_08485.
- Prephytoene diphosphate <=> 15-cis-Phytoene. Prephytoene diphosphate <=> Diphosphate + 15-cis-Phytoene (R04218, EC 2.5.1.32). Catalysed by 15-cis-phytoene synthase: HRR99_08485.
- Acetyl-CoA <=> Acetoacetyl-CoA. 2 Acetyl-CoA <=> CoA + Acetoacetyl-CoA (R00238, EC 2.3.1.9). Catalysed by acetyl-CoA C-acetyltransferase: HRR99_01510, HRR99_13745, HRR99_21880.
- (5S,6S)-6-Amino-5-hydroxycyclohexa-1,3-diene-1-carboxylate <=> (1R,6S)-6-Amino-5-oxocyclohex-2-ene-1-carboxylate (R09707, EC 5.3.3.17). Catalysed by trans-2,3-dihydro-3-hydroxyanthranilate isomerase: HRR99_07995.
- 2-Phosphoglycolate <=> Glycolate. 2-Phosphoglycolate + H2O <=> Glycolate + Orthophosphate (R01334, EC 3.1.3.18). Catalysed by phosphoglycolate phosphatase: HRR99_02330, HRR99_07400, HRR99_08250.
- Glycolate + Oxygen <=> Glyoxylate + Hydrogen peroxide (R00475, EC 1.1.3.15). Catalysed by glycolate dehydrogenase FAD-linked subunit: HRR99_02175; glycolate dehydrogenase FAD-binding subunit: HRR99_02180; glycolate dehydrogenase iron-sulfur subunit: glcF (HRR99_02185).
- Hydrogen peroxide <=> Oxygen. 2 Hydrogen peroxide <=> Oxygen + 2 H2O (R00009, EC 1.11.1.6). Catalysed by catalase: HRR99_11715.
- Glycine <=> L-Serine. 5,10-Methylenetetrahydrofolate + Glycine + H2O <=> Tetrahydrofolate + L-Serine (R00945, EC 2.1.2.1). Catalysed by glycine hydroxymethyltransferase: HRR99_08865.
- Hydroxypyruvate <=> D-Glycerate. D-Glycerate + NAD+ <=> Hydroxypyruvate + NADH + H+ (R01388, EC 1.1.1.26, 1.1.1.81). Catalysed by glyoxylate reductase: HRR99_14860; glyoxylate/hydroxypyruvate reductase: HRR99_21055.
- Hydroxypyruvate <=> D-Glycerate. D-Glycerate + NADP+ <=> Hydroxypyruvate + NADPH + H+ (R01392, EC 1.1.1.79, 1.1.1.81). Catalysed by glyoxylate/hydroxypyruvate reductase: HRR99_21055.
- Glycine <=> Ammonia. Glycine + Tetrahydrofolate + NAD+ <=> 5,10-Methylenetetrahydrofolate + Ammonia + CO2 + NADH + H+ (R01221, EC 1.4.1.27). Catalysed by glycine cleavage system P protein (glycine dehydrogenase): gcvP (HRR99_07445); dihydrolipoyl dehydrogenase: lpdA (HRR99_07590), HRR99_13515; glycine cleavage system T protein (aminomethyltransferase): gcvT (HRR99_07435); glycine cleavage system H protein: gcvH (HRR99_07440).
- Demethylmenaquinol <=> Menaquinol. Demethylmenaquinol + S-Adenosyl-L-methionine <=> Menaquinol + S-Adenosyl-L-homocysteine (R09736, EC 2.1.1.163). Catalysed by demethylmenaquinone methyltransferase / 2-methoxy-6-polyprenyl-1,4-benzoquinol methylase: ubiE.
- D-Fructose 6-phosphate <=> D-Mannose 6-phosphate. D-Mannose 6-phosphate <=> D-Fructose 6-phosphate (R00772, EC 5.3.1.8). Catalysed by mannose-1-phosphate guanylyltransferase / mannose-6-phosphate isomerase: HRR99_21165; mannose-6-phosphate isomerase: HRR99_21195.
- D-Mannose 6-phosphate <=> D-Mannose 1-phosphate (R01818, EC 5.4.2.8). Catalysed by phosphomannomutase: HRR99_11255.
- D-Mannose 1-phosphate <=> GDP-mannose. GTP + D-Mannose 1-phosphate <=> Diphosphate + GDP-mannose (R00885, EC 2.7.7.13). Catalysed by mannose-1-phosphate guanylyltransferase / mannose-6-phosphate isomerase: HRR99_21165.
- L-Galactose <=> L-Galactono-1,4-lactone. L-Galactose + NAD+ <=> L-Galactono-1,4-lactone + NADH + H+ (R07675, EC 1.1.1.122). Catalysed by D-threo-aldose 1-dehydrogenase: HRR99_14360.
- Glycine <=> 5-Aminolevulinate. Succinyl-CoA + Glycine <=> 5-Aminolevulinate + CoA + CO2 (R00830, EC 2.3.1.37). Catalysed by 5-aminolevulinate synthase: hemA (HRR99_13410).
- Anthranilate <=> Anthraniloyl-CoA. ATP + Anthranilate + CoA <=> AMP + Diphosphate + Anthraniloyl-CoA (R00982, EC 6.2.1.32). Catalysed by 2-aminobenzoate-CoA ligase: HRR99_19135.
- Anthraniloyl-CoA <=> 2-Methylquinolin-4-ol. Anthraniloyl-CoA + 2 Malonyl-CoA <=> 2-Methylquinolin-4-ol + 3 CO2 + 3 CoA (R12049, EC 2.3.1.-). Catalysed by acyl carrier protein: HRR99_04905.
- Indoleglycerol phosphate <=> Indole. Indoleglycerol phosphate <=> Indole + D-Glyceraldehyde 3-phosphate (R02340, EC 4.2.1.20). Catalysed by tryptophan synthase alpha chain: HRR99_14545; tryptophan synthase beta chain: trpB.
- L-Methionine <=> S-Adenosyl-L-methionine. Orthophosphate + Diphosphate + S-Adenosyl-L-methionine <=> ATP + L-Methionine + H2O (R00177, EC 2.5.1.6). Catalysed by S-adenosylmethionine synthetase: HRR99_00210.
- dTDP-4-oxo-6-deoxy-D-glucose <=> dTDP-4-dehydro-beta-L-rhamnose (R06514, EC 5.1.3.13). Catalysed by dTDP-4-dehydrorhamnose 3,5-epimerase: HRR99_20615.
- L-Arogenate <=> L-Tyrosine. L-Arogenate + NAD+ <=> L-Tyrosine + CO2 + NADH + H+ (R00732, EC 1.3.1.43). Catalysed by cyclohexadieny/prephenate dehydrogenase: HRR99_18615.
- L-Arogenate <=> L-Phenylalanine. L-Arogenate <=> L-Phenylalanine + H2O + CO2 (R00691, EC 4.2.1.51). Catalysed by prephenate dehydratase: HRR99_15055.
- L-Glutamate + L-Cysteine => gamma-L-Glutamyl-L-cysteine. ATP + L-Glutamate + L-Cysteine <=> ADP + Orthophosphate + gamma-L-Glutamyl-L-cysteine (R00894, EC 6.3.2.2). Catalysed by glutamate---cysteine ligase: HRR99_02145.
- trans,trans-Farnesyl diphosphate <=> di-trans,poly-cis-Undecaprenyl diphosphate. trans,trans-Farnesyl diphosphate + 8 Isopentenyl diphosphate <=> di-trans,poly-cis-Undecaprenyl diphosphate + 8 Diphosphate (R06447, EC 2.5.1.31). Catalysed by undecaprenyl diphosphate synthase: HRR99_07720.
- trans,trans-Farnesyl diphosphate <=> all-trans-Octaprenyl diphosphate. trans,trans-Farnesyl diphosphate + 5 Isopentenyl diphosphate <=> all-trans-Octaprenyl diphosphate + 5 Diphosphate (R09248, EC 2.5.1.90). Catalysed by octaprenyl-diphosphate synthase: HRR99_02480.
- Acyl-carrier protein + Malonyl-CoA <=> Malonyl-[acyl-carrier protein]. Malonyl-CoA + Acyl-carrier protein <=> CoA + Malonyl-[acyl-carrier protein] (R01626, EC 2.3.1.39). Catalysed by [acyl-carrier-protein] S-malonyltransferase: fabD (HRR99_04895).
- Acetyl-CoA <=> Malonyl-CoA. ATP + Acetyl-CoA + HCO3- <=> ADP + Orthophosphate + Malonyl-CoA (R00742, EC 6.4.1.2). Catalysed by acetyl-CoA carboxylase, biotin carboxylase subunit: accC (HRR99_07830); acetyl-CoA carboxylase carboxyl transferase subunit alpha: HRR99_17005; acetyl-CoA carboxylase carboxyl transferase subunit beta: HRR99_14550; acetyl-CoA carboxylase biotin carboxyl carrier protein: HRR99_07825; acetyl-CoA/propionyl-CoA/long-chain acyl-CoA carboxylase, biotin carboxylase, biotin carboxyl carrier protein: HRR99_17615.
- Acetate <=> Acetyl-CoA. ATP + Acetate + CoA <=> AMP + Diphosphate + Acetyl-CoA (R00235, EC 6.2.1.1). Catalysed by acetyl-CoA synthetase: acs (HRR99_13865).
- cis-beta-D-Glucosyl-2-hydroxycinnamate <=> cis-2-Hydroxycinnamate. cis-beta-D-Glucosyl-2-hydroxycinnamate + H2O <=> cis-2-Hydroxycinnamate + D-Glucose (R04998, EC 3.2.1.21). Catalysed by beta-glucosidase: HRR99_16235.
- Acetaldehyde <=> Acetate. Acetaldehyde + NADP+ + H2O <=> Acetate + NADPH + H+ (R00711, EC 1.2.1.-). Catalysed by aldehyde dehydrogenase: HRR99_10575.
- Malonyl-CoA <=> Dodecanoyl-[acyl-carrier protein]. Malonyl-CoA + Acetyl-CoA <=> Dodecanoyl-[acyl-carrier protein] (R11671). Catalysed by 3-oxoacyl-[acyl-carrier protein] reductase: HRR99_04320, fabG (HRR99_04900), HRR99_15830, HRR99_16080; enoyl-[acyl-carrier protein] reductase I: fabI (HRR99_00460), fabI (HRR99_02730); [acyl-carrier-protein] S-malonyltransferase: fabD.
- 4-Hydroxybenzoyl-CoA <=> 4-Hydroxybenzoate. 4-Hydroxybenzoyl-CoA + H2O <=> 4-Hydroxybenzoate + CoA (R01301, EC 3.1.2.23). Catalysed by 4-hydroxybenzoyl-CoA thioesterase: HRR99_19105.
- L-Aspartate <=> Oxaloacetate. L-Aspartate + 2-Oxoglutarate <=> Oxaloacetate + L-Glutamate (R00355, EC 2.6.1.1). Catalysed by aspartate aminotransferase: HRR99_10460.
- Oxaloacetate <=> Phosphoenolpyruvate. ATP + Oxaloacetate <=> ADP + Phosphoenolpyruvate + CO2 (R00341, EC 4.1.1.49). Catalysed by phosphoenolpyruvate carboxykinase (ATP): HRR99_14620.
- Pyruvate <=> Phosphoenolpyruvate. ATP + Pyruvate <=> ADP + Phosphoenolpyruvate (R00200, EC 2.7.1.40). Catalysed by pyruvate kinase: pyk (HRR99_12175).
- Pyruvate <=> Acetyl-CoA. Pyruvate + CoA + NAD+ <=> Acetyl-CoA + CO2 + NADH + H+ (R00209, EC 1.2.1.104). Catalysed by pyruvate dehydrogenase E1 component subunit alpha: pdhA (HRR99_07615); pyruvate dehydrogenase E1 component subunit beta: HRR99_07610; dihydrolipoyl dehydrogenase: lpdA, HRR99_13515; pyruvate dehydrogenase E2 component (dihydrolipoyllysine-residue acetyltransferase): HRR99_07600.
- Sinapyl alcohol <=> Syringyl lignin (R03919, EC 1.11.1.21). Catalysed by catalase-peroxidase: katG (HRR99_20920).
- L-Tyrosine <=> 3-(4-Hydroxyphenyl)pyruvate. L-Tyrosine + 2-Oxoglutarate <=> 3-(4-Hydroxyphenyl)pyruvate + L-Glutamate (R00734, EC 2.6.1.1, 2.6.1.9). Catalysed by aspartate aminotransferase: HRR99_10460; histidinol-phosphate aminotransferase: HRR99_04500, HRR99_18620.
- Coniferyl alcohol <=> Guaiacyl lignin (R02596, EC 1.11.1.21). Catalysed by catalase-peroxidase: katG.
- 4-Coumaryl alcohol <=> p-Hydroxyphenyl lignin (R04007, EC 1.11.1.21). Catalysed by catalase-peroxidase: katG.
- Dimethylallyl diphosphate <=> tRNA containing 6-isopentenyladenosine. Dimethylallyl diphosphate + tRNA adenine <=> Diphosphate + tRNA containing 6-isopentenyladenosine (R01122, EC 2.5.1.75). Catalysed by tRNA dimethylallyltransferase: miaA (HRR99_09695).
- Dimethylallyl diphosphate <=> 1-Hydroxy-2-methyl-2-butenyl 4-diphosphate. Dimethylallyl diphosphate + 2 Oxidized ferredoxin + H2O <=> 1-Hydroxy-2-methyl-2-butenyl 4-diphosphate + 2 Reduced ferredoxin + 2 H+ (R08210, EC 1.17.7.4). Catalysed by 4-hydroxy-3-methylbut-2-en-1-yl diphosphate reductase: ispH.
- Menaquinone <=> Menaquinol. Menaquinone + H+ + NADH <=> Menaquinol + NAD+ (R02964, EC 1.6.5.2). Catalysed by NAD(P)H dehydrogenase (quinone): HRR99_08985.
- Phylloquinol <=> Phylloquinone. Phylloquinone + NADH + H+ <=> Phylloquinol + NAD+ (R03816, EC 1.6.5.2). Catalysed by NAD(P)H dehydrogenase (quinone): HRR99_08985.
- Diacetyl <=> (S)-Acetoin. Diacetyl + NADH + H+ <=> (S)-Acetoin + NAD+ (R09078, EC 1.1.1.304). Catalysed by meso-butanediol dehydrogenase / (S,S)-butanediol dehydrogenase / diacetyl reductase: HRR99_19345; meso-butanediol dehydrogenase / (S,S)-butanediol dehydrogenase / diacetyl reductase: HRR99_22395.
- 2-Oxoglutarate <=> Succinyl-CoA. 2-Oxoglutarate + CoA + NAD+ <=> Succinyl-CoA + CO2 + NADH + H+ (R08549, EC 1.2.1.105). Catalysed by 2-oxoglutarate dehydrogenase E1 component: HRR99_13535; dihydrolipoyl dehydrogenase: lpdA, HRR99_13515; 2-oxoglutarate dehydrogenase E2 component (dihydrolipoamide succinyltransferase): odhB (HRR99_13530).
- L-Glutamate <=> 2-Oxoglutarate. 2 L-Glutamate + NADP+ <=> L-Glutamine + 2-Oxoglutarate + NADPH + H+ (R00114, EC 1.4.1.13). Catalysed by glutamate synthase (NADPH) large chain: gltB (HRR99_12125); glutamate synthase (NADPH) small chain: HRR99_12110.
- L-Glutamate <=> L-Glutamyl 5-phosphate. ATP + L-Glutamate <=> ADP + L-Glutamyl 5-phosphate (R00239, EC 2.7.2.11). Catalysed by glutamate 5-kinase: HRR99_13690.
- L-Glutamate <=> N-Acetyl-L-glutamate. Acetyl-CoA + L-Glutamate <=> CoA + N-Acetyl-L-glutamate (R00259, EC 2.3.1.1). Catalysed by glutamate N-acetyltransferase / amino-acid N-acetyltransferase: argJ (HRR99_20880).
- N-Acetyl-L-glutamate <=> N-Acetyl-L-glutamate 5-phosphate. ATP + N-Acetyl-L-glutamate <=> ADP + N-Acetyl-L-glutamate 5-phosphate (R02649, EC 2.7.2.8). Catalysed by acetylglutamate kinase: argB (HRR99_01065).
- Uroporphyrinogen I <=> Coproporphyrinogen I. Uroporphyrinogen I <=> Coproporphyrinogen I + 4 CO2 (R04972, EC 4.1.1.37). Catalysed by uroporphyrinogen decarboxylase: HRR99_14450.
- Heme <=> Heme O. Heme + H2O + trans,trans-Farnesyl diphosphate <=> Heme O + Diphosphate (R07411, EC 2.5.1.141). Catalysed by heme o synthase: HRR99_02785.
- Heme O <=> Heme A. Heme O + H2O + 2 Acceptor <=> Heme A + 2 Reduced acceptor (R07412, EC 1.17.99.9). Catalysed by heme a synthase: HRR99_05915.
- Heme <=> Biliverdin-IX-delta. Heme + 3 Reduced acceptor + 3 Oxygen <=> Biliverdin-IX-delta + CO + Fe2+ + 3 Acceptor + 3 H2O (R11816, EC 1.14.99.58). Catalysed by heme oxygenase (biliverdin-IX-beta and delta-forming): HRR99_19225; heme oxygenase (biliverdin-IX-beta and delta-forming): HRR99_10145.
- 3-Phospho-D-glycerate <=> 3-Phospho-D-glyceroyl phosphate. ATP + 3-Phospho-D-glycerate <=> ADP + 3-Phospho-D-glyceroyl phosphate (R01512, EC 2.7.2.3). Catalysed by phosphoglycerate kinase: HRR99_11960.
- 3-Phospho-D-glycerate <=> 3-Phosphonooxypyruvate. 3-Phospho-D-glycerate + NAD+ <=> 3-Phosphonooxypyruvate + NADH + H+ (R01513, EC 1.1.1.95). Catalysed by D-3-phosphoglycerate dehydrogenase / 2-oxoglutarate reductase: HRR99_11760, HRR99_15885.
- L-Serine <=> Pyruvate. L-Serine <=> Pyruvate + Ammonia (R00220, EC 4.3.1.17, 4.3.1.19). Catalysed by L-serine dehydratase: HRR99_09165; threonine dehydratase: ilvA (HRR99_08770), HRR99_13880.
- L-Serine <=> O-Phospho-L-serine. O-Phospho-L-serine + H2O <=> L-Serine + Orthophosphate (R00582, EC 3.1.3.3). Catalysed by phosphoserine phosphatase: serB (HRR99_09700).
- O-Phospho-L-serine <=> 3-Phosphonooxypyruvate. O-Phospho-L-serine + 2-Oxoglutarate <=> 3-Phosphonooxypyruvate + L-Glutamate (R04173, EC 2.6.1.52). Catalysed by phosphoserine aminotransferase: HRR99_11765.
- L-Cystathionine <=> L-Homocysteine. L-Cystathionine + H2O <=> L-Homocysteine + Ammonia + Pyruvate (R01286, EC 4.4.1.13). Catalysed by cysteine-S-conjugate beta-lyase: HRR99_06390; cysteine-S-conjugate beta-lyase: HRR99_15835.
- L-Homocysteine <=> L-Methionine. 5-Methyltetrahydrofolate + L-Homocysteine <=> Tetrahydrofolate + L-Methionine (R00946, EC 2.1.1.13). Catalysed by 5-methyltetrahydrofolate--homocysteine methyltransferase: metH (HRR99_10250).
- 2-(2'-Methylthio)ethylmalic acid <=> 3-(2'-Methylthio)ethylmalic acid (R08620, EC 4.2.1.170). Catalysed by 3-isopropylmalate/(R)-2-methylmalate dehydratase large subunit: leuC.
- 2-Oxo-5-methylthiopentanoic acid <=> Homomethionine. 2-Oxo-5-methylthiopentanoic acid + L-Amino acid <=> Homomethionine + 2-Oxo acid (R08622, EC 2.6.1.-). Catalysed by branched-chain amino acid aminotransferase: HRR99_03670.
- D-Glycerate <=> 2-Phospho-D-glycerate. D-Glycerate + ATP <=> 2-Phospho-D-glycerate + ADP (R08572, EC 2.7.1.165). Catalysed by glycerate 2-kinase: HRR99_09040.
- 2-Phospho-D-glycerate <=> Phosphoenolpyruvate. 2-Phospho-D-glycerate <=> Phosphoenolpyruvate + H2O (R00658, EC 4.2.1.11). Catalysed by enolase 1/2/3: eno (HRR99_07625).
- 2-Phospho-D-glycerate <=> 3-Phospho-D-glycerate (R01518, EC 5.4.2.11). Catalysed by 2,3-bisphosphoglycerate-dependent phosphoglycerate mutase: HRR99_00345, HRR99_15165.
- Ammonia <=> L-Glutamine. L-Glutamine + H2O <=> L-Glutamate + Ammonia (R00256, EC 3.5.1.2, 6.3.5.5). Catalysed by glutaminase: HRR99_06545; carbamoyl-phosphate synthase large subunit: carB; carbamoyl-phosphate synthase small subunit: carA; phosphoribosylformylglycinamidine synthase subunit PurQ / glutaminase: purQ (HRR99_08580).
- L-Proline <=> (S)-1-Pyrroline-5-carboxylate. L-Proline + NAD+ <=> (S)-1-Pyrroline-5-carboxylate + NADH + H+ (R01248, EC 1.5.1.2). Catalysed by pyrroline-5-carboxylate reductase: HRR99_10520.
- L-Proline <=> (S)-1-Pyrroline-5-carboxylate. L-Proline + NADP+ <=> (S)-1-Pyrroline-5-carboxylate + NADPH + H+ (R01251, EC 1.5.1.2). Catalysed by pyrroline-5-carboxylate reductase: HRR99_10520.
- L-Proline <=> (S)-1-Pyrroline-5-carboxylate. L-Proline + Quinone <=> (S)-1-Pyrroline-5-carboxylate + Hydroquinone (R01253, EC 1.5.5.2). Catalysed by RHH-type transcriptional regulator, proline utilization regulon repressor / proline dehydrogenase / delta 1-pyrroline-5-carboxylate dehydrogenase: putA (HRR99_13010).
- ATP + Glycerol <=> ADP + sn-Glycerol 3-phosphate (R00847, EC 2.7.1.30). Catalysed by glycerol kinase: glpK (HRR99_10980), HRR99_19355.
- CDP-diacylglycerol <=> Phosphatidylserine. CDP-diacylglycerol + L-Serine <=> CMP + Phosphatidylserine (R01800, EC 2.7.8.8). Catalysed by CDP-diacylglycerol---serine O-phosphatidyltransferase: HRR99_04745.
- Phosphatidylserine <=> Phosphatidylethanolamine. Phosphatidylserine <=> Phosphatidylethanolamine + CO2 (R02055, EC 4.1.1.65). Catalysed by phosphatidylserine decarboxylase: HRR99_04750.
- Phosphatidate <=> CDP-diacylglycerol. CTP + Phosphatidate <=> Diphosphate + CDP-diacylglycerol (R01799, EC 2.7.7.41). Catalysed by phosphatidate cytidylyltransferase: HRR99_07715.
- CDP-diacylglycerol <=> Phosphatidylcholine. CDP-diacylglycerol + Choline <=> CMP + Phosphatidylcholine (R05794, EC 2.7.8.24). Catalysed by phosphatidylcholine synthase: HRR99_09325.
- Phosphatidate <=> 1-Acyl-sn-glycerol 3-phosphate. Phosphatidate + CoA <=> 1-Acyl-sn-glycerol 3-phosphate + Acyl-CoA (R02241, EC 2.3.1.51). Catalysed by 1-acyl-sn-glycerol-3-phosphate acyltransferase: HRR99_18600.
- 1,2-Diacyl-sn-glycerol <=> Phosphatidate. ATP + 1,2-Diacyl-sn-glycerol <=> ADP + Phosphatidate (R02240, EC 2.7.1.107). Catalysed by diacylglycerol kinase (ATP): HRR99_08390.
- Phosphatidylethanolamine <=> Phosphatidyl-N-methylethanolamine. S-Adenosyl-L-methionine + Phosphatidylethanolamine <=> S-Adenosyl-L-homocysteine + Phosphatidyl-N-methylethanolamine (R02056, EC 2.1.1.17). Catalysed by phosphatidylethanolamine/phosphatidyl-N-methylethanolamine N-methyltransferase: HRR99_00905.
- Phosphatidyl-N-methylethanolamine <=> Phosphatidyl-N-dimethylethanolamine. S-Adenosyl-L-methionine + Phosphatidyl-N-methylethanolamine <=> S-Adenosyl-L-homocysteine + Phosphatidyl-N-dimethylethanolamine (R03424, EC 2.1.1.71). Catalysed by phosphatidylethanolamine/phosphatidyl-N-methylethanolamine N-methyltransferase: HRR99_00905.
- Phosphatidyl-N-dimethylethanolamine <=> Phosphatidylcholine. S-Adenosyl-L-methionine + Phosphatidyl-N-dimethylethanolamine <=> S-Adenosyl-L-homocysteine + Phosphatidylcholine (R01320, EC 2.1.1.71). Catalysed by phosphatidylethanolamine/phosphatidyl-N-methylethanolamine N-methyltransferase: HRR99_00905.
- ADP <=> ATP. ATP + NDP <=> ADP + Nucleoside triphosphate (R00331, EC 2.7.4.6). Catalysed by nucleoside-diphosphate kinase: ndk (HRR99_05015).
- L-Glutamate 5-semialdehyde <=> L-Glutamyl 5-phosphate. L-Glutamate 5-semialdehyde + Orthophosphate + NADP+ <=> L-Glutamyl 5-phosphate + NADPH + H+ (R03313, EC 1.2.1.41). Catalysed by glutamate-5-semialdehyde dehydrogenase: HRR99_13695.
- N-Acetyl-L-glutamate 5-semialdehyde <=> N-Acetyl-L-glutamate 5-phosphate. N-Acetyl-L-glutamate 5-semialdehyde + Orthophosphate + NADP+ <=> N-Acetyl-L-glutamate 5-phosphate + NADPH + H+ (R03443, EC 1.2.1.38). Catalysed by N-acetyl-gamma-glutamyl-phosphate reductase: argC (HRR99_05925).
- L-Ornithine <=> Putrescine. L-Ornithine <=> Putrescine + CO2 (R00670, EC 4.1.1.17). Catalysed by ornithine decarboxylase: HRR99_12485.
- L-Ornithine <=> L-Proline. L-Ornithine <=> L-Proline + Ammonia (R00671, EC 4.3.1.12). Catalysed by ornithine cyclodeaminase: HRR99_18325.
- sn-Glycerol 3-phosphate <=> Glycerone phosphate. sn-Glycerol 3-phosphate + NAD+ <=> Glycerone phosphate + NADH + H+ (R00842, EC 1.1.1.94). Catalysed by glycerol-3-phosphate dehydrogenase (NAD(P)+): HRR99_13600.
- sn-Glycerol 3-phosphate <=> Glycerone phosphate. sn-Glycerol 3-phosphate + NADP+ <=> Glycerone phosphate + NADPH + H+ (R00844, EC 1.1.1.94). Catalysed by glycerol-3-phosphate dehydrogenase (NAD(P)+): HRR99_13600.
